Reactions with no subsystem in Komagataella phaffii GS115 (part 32 of 122)
Subsystem of modelPP_BGL (edkerk/pcSecYeastSpecies), a genome-scale metabolic model of Komagataella phaffii GS115. It holds 18080 reactions and 849 genes.

- 175 H2O + 175 ATP + PAS_chr2-2_0346_subunit → 175 H+ + 175 Phosphate + 8 L-Glutamine + 4 L-Glutamate + 175 ADP + 2 L-Methionine + 14 L-Serine + 10 L-Alanine + L-Aspartate + 6 Glycine + 5 L-Asparagine + 5 L-Arginine + 15 L-Phenylalanine + 5 L-Lysine + 4 L-Tyrosine + 11 L-Threonine + 2 L-Cysteine + 20 L-Leucine + 4 L-Histidine + 7 L-Valine + 4 L-Proline + 9 L-Isoleucine in the cytoplasm. r_PAS_chr2-2_0346_subunit_degradation, no gene assigned.
- PAS_chr2-2_0346_GPI_G6 → PAS_chr2-2_0346_GPI_G6_mature in the Golgi. PAS_chr2-2_0346_GPI_G6 Mature, no gene assigned.
- PAS_chr2-2_0349_peptide → PAS_chr2-2_0349_folding in the nucleus. PAS_chr2-2_0349 folding into n, no gene assigned.
- PAS_chr2-2_0349_folding → PAS_chr2-2_0349_misfolding in the nucleus. PAS_chr2-2_0349 Misfolding, no gene assigned.
- PAS_chr2-2_0349_misfolding → PAS_chr2-2_0349_subunit in the nucleus. PAS_chr2-2_0349 Misfolding, no gene assigned.
- 7 ATP + 7 H2O + PAS_chr2-2_0355 → 7 ADP + 7 Phosphate + 7 H+ + PAS_chr2-2_0355_misf in the endoplasmic reticulum. PAS chr2-2 0355 ERAD misfold sec Kar2p complex, no gene assigned.
- PAS_chr2-2_0355_misf → PAS_chr2-2_0355_misf_G1 in the endoplasmic reticulum. PAS_chr2-2_0355_ERAD2B, no gene assigned.
- PAS_chr2-2_0355_misf_G1 → PAS_chr2-2_0355_misf_G2 in the endoplasmic reticulum. PAS_chr2-2_0355_ER no real function3, no gene assigned.
- PAS_chr2-2_0355_misf_G2 → PAS_chr2-2_0355_misf_G3 in the endoplasmic reticulum. PAS_chr2-2_0355_ER no real function4, no gene assigned.
- PAS_chr2-2_0355_misf_G3 → PAS_chr2-2_0355_misf_G4 in the endoplasmic reticulum. PAS chr2-2 0355 GPImisfoldII, no gene assigned.
- PAS_chr2-2_0355_misf_G4 → PAS_chr2-2_0355_misf_G5 in the endoplasmic reticulum. PAS_chr2-2_0355_Survaliancecplx formation of misfoled protein_Yos9p_Hrd3p_Hrd1p_Usa1p_Der1p, no gene assigned.
- PAS_chr2-2_0355_misf → PAS_chr2-2_0355_misf2 in the endoplasmic reticulum. PAS_chr2-2_0355_cycle_accumulation, no gene assigned.
- 70 ATP + 70 H2O + PAS_chr2-2_0355_misf2 → 70 ADP + 70 Phosphate + 70 H+ + PAS_chr2-2_0355_misfolding_acc in the endoplasmic reticulum. PAS chr2-2 0355 cycle accumulation sec acc kar2p complex, no gene assigned.
- PAS_chr2-2_0355_misf_G6 → PAS_chr2-2_0355_misfolding in the cytoplasm. PAS chr2-2 0355 ERAD sec Dsk2p Rad23p Uba1p complex, no gene assigned.
- PAS_chr2-2_0355_misfolding → PAS_chr2-2_0355_subunit in the cytoplasm. PAS_chr2-2_0355_degradation_misfolding_c, no gene assigned.
- 340 H2O + 340 ATP + PAS_chr2-2_0355_subunit → 340 H+ + 340 Phosphate + 7 L-Glutamine + 8 L-Glutamate + 340 ADP + 7 L-Methionine + 20 L-Serine + 28 L-Alanine + 10 L-Aspartate + 27 Glycine + 3 L-Asparagine + 9 L-Arginine + 3 L-Tryptophan + 16 L-Phenylalanine + 22 L-Lysine + 9 L-Tyrosine + 17 L-Threonine + 2 L-Cysteine + 21 L-Leucine + L-Histidine + 24 L-Valine + 14 L-Proline + 15 L-Isoleucine in the cytoplasm. r_PAS_chr2-2_0355_subunit_degradation, no gene assigned.
- H2O + GTP + PAS_chr2-2_0355 → Phosphate + H+ + GDP + PAS_chr2-2_0355_COP_coated in the endoplasmic reticulum. PAS_chr2-2_0355_COPII_TransM_ERGL1B_sec_Sec12p_Sar1p_Sec23p_Sec24p_Bet1p_Bos1p_complex Pre budding complex forming for soluble proteins, no gene assigned.
- H2O + GTP + PAS_chr2-2_0355 → Phosphate + H+ + GDP + PAS_chr2-2_0355_COP_coated in the endoplasmic reticulum. PAS_chr2-2_0355_COPII_TransM_ERGL1B_sec_Sec12p_Sar1p_Shl23p_Lst1p_Bet1p_Bos1p_complex Pre budding complex forming for soluble proteins, no gene assigned.
- PAS_chr2-2_0355 → PAS_chr2-2_0355_mature in the Golgi. PAS_chr2-2_0355 Mature, no gene assigned.
- 10 ATP + 10 H2O + PAS_chr2-2_0357 → 10 ADP + 10 Phosphate + 10 H+ + PAS_chr2-2_0357_misf in the endoplasmic reticulum. PAS chr2-2 0357 ERAD misfold sec Kar2p complex, no gene assigned.
- PAS_chr2-2_0357_misf → PAS_chr2-2_0357_misf_G1 in the endoplasmic reticulum. PAS_chr2-2_0357_ERAD2B, no gene assigned.
- PAS_chr2-2_0357_misf_G1 → PAS_chr2-2_0357_misf_G2 in the endoplasmic reticulum. PAS_chr2-2_0357_ER no real function3, no gene assigned.
- PAS_chr2-2_0357_misf_G2 → PAS_chr2-2_0357_misf_G3 in the endoplasmic reticulum. PAS_chr2-2_0357_ER no real function4, no gene assigned.
- PAS_chr2-2_0357_misf_G3 → PAS_chr2-2_0357_misf_G4 in the endoplasmic reticulum. PAS chr2-2 0357 GPImisfoldII, no gene assigned.
- PAS_chr2-2_0357_misf_G4 → PAS_chr2-2_0357_misf_G5 in the endoplasmic reticulum. PAS chr2-2 0357 sec Ubc6p Ubc7p Hrd1p Hrd3p Der1p complex, no gene assigned.
- PAS_chr2-2_0357_misf_G4 → PAS_chr2-2_0357_misf_G5 in the endoplasmic reticulum. PAS_chr2-2_0357_ERADM2_sec_Ubc6p_Ubc7p_Doa10p_complex, no gene assigned.
- PAS_chr2-2_0357_misf → PAS_chr2-2_0357_misf2 in the endoplasmic reticulum. PAS_chr2-2_0357_cycle_accumulation, no gene assigned.
- 100 ATP + 100 H2O + PAS_chr2-2_0357_misf2 → 100 ADP + 100 Phosphate + 100 H+ + PAS_chr2-2_0357_misfolding_acc in the endoplasmic reticulum. PAS chr2-2 0357 cycle accumulation sec acc kar2p complex, no gene assigned.
- PAS_chr2-2_0357_misf_G6 → PAS_chr2-2_0357_misfolding in the cytoplasm. PAS chr2-2 0357 ERAD sec Dsk2p Rad23p Uba1p complex, no gene assigned.
- PAS_chr2-2_0357_misfolding → PAS_chr2-2_0357_subunit in the cytoplasm. PAS_chr2-2_0357_degradation_misfolding_c, no gene assigned.
- 479 H2O + 479 ATP + PAS_chr2-2_0357_subunit → 479 H+ + 479 Phosphate + 10 L-Glutamine + 14 L-Glutamate + 479 ADP + 10 L-Methionine + 23 L-Serine + 19 L-Alanine + 14 L-Aspartate + 27 Glycine + 11 L-Asparagine + 8 L-Arginine + 9 L-Tryptophan + 35 L-Phenylalanine + 16 L-Lysine + 15 L-Tyrosine + 25 L-Threonine + 5 L-Cysteine + 49 L-Leucine + 8 L-Histidine + 24 L-Valine + 17 L-Proline + 31 L-Isoleucine in the cytoplasm. r_PAS_chr2-2_0357_subunit_degradation, no gene assigned.
- H2O + GTP + PAS_chr2-2_0357 → Phosphate + H+ + GDP + PAS_chr2-2_0357_COP_coated in the endoplasmic reticulum. PAS_chr2-2_0357_COPII_TransM_ERGL1B_sec_Sec12p_Sar1p_Sec23p_Sec24p_Bet1p_Bos1p_complex Pre budding complex forming for soluble proteins, no gene assigned.
- H2O + GTP + PAS_chr2-2_0357 → Phosphate + H+ + GDP + PAS_chr2-2_0357_COP_coated in the endoplasmic reticulum. PAS_chr2-2_0357_COPII_TransM_ERGL1B_sec_Sec12p_Sar1p_Shl23p_Lst1p_Bet1p_Bos1p_complex Pre budding complex forming for soluble proteins, no gene assigned.
- PAS_chr2-2_0357 → PAS_chr2-2_0357_mature in the Golgi. PAS_chr2-2_0357 Mature, no gene assigned.
- PAS_chr2-2_0366_peptide → PAS_chr2-2_0366_folding in the mitochondrion. PAS_chr2-2_0366 folding into m, no gene assigned.
- PAS_chr2-2_0366_folding → PAS_chr2-2_0366_misfolding in the mitochondrion. PAS_chr2-2_0366 Misfolding, no gene assigned.
- PAS_chr2-2_0366_misfolding → PAS_chr2-2_0366_subunit in the mitochondrion. PAS_chr2-2_0366 Misfolding, no gene assigned.
- PAS_chr2-2_0380_peptide → PAS_chr2-2_0380_folding in the mitochondrion. PAS_chr2-2_0380 folding into m, no gene assigned.
- PAS_chr2-2_0380_folding → PAS_chr2-2_0380_misfolding in the mitochondrion. PAS_chr2-2_0380 Misfolding, no gene assigned.
- PAS_chr2-2_0380_misfolding → PAS_chr2-2_0380_subunit in the mitochondrion. PAS_chr2-2_0380 Misfolding, no gene assigned.
- PAS_chr2-2_0387_peptide → PAS_chr2-2_0387_folding in the nucleus. PAS_chr2-2_0387 folding into n, no gene assigned.
- PAS_chr2-2_0387_folding → PAS_chr2-2_0387_misfolding in the nucleus. PAS_chr2-2_0387 Misfolding, no gene assigned.
- PAS_chr2-2_0387_misfolding → PAS_chr2-2_0387_subunit in the nucleus. PAS_chr2-2_0387 Misfolding, no gene assigned.
- PAS_chr2-2_0391_misfolding → PAS_chr2-2_0391_subunit in the cytoplasm. PAS_chr2-2_0391_degradation_misfolding_c, no gene assigned.
- 599 H2O + 599 ATP + PAS_chr2-2_0391_subunit → 599 H+ + 599 Phosphate + 12 L-Glutamine + 21 L-Glutamate + 599 ADP + 15 L-Methionine + 30 L-Serine + 41 L-Alanine + 16 L-Aspartate + 43 Glycine + 23 L-Asparagine + 18 L-Arginine + 16 L-Tryptophan + 34 L-Phenylalanine + 9 L-Lysine + 20 L-Tyrosine + 21 L-Threonine + 15 L-Cysteine + 37 L-Leucine + 5 L-Histidine + 40 L-Valine + 13 L-Proline + 33 L-Isoleucine in the cytoplasm. r_PAS_chr2-2_0391_subunit_degradation, no gene assigned.
- GDP-D-mannose + PAS_chr2-2_0391_M8 → GDP + PAS_chr2-2_0391_M8_GNG_G1 in the Golgi. PAS chr2-2 0391 M8 GLNG Golgi N linked glycosylation I sec Och1p complex, no gene assigned.
- 1.8 GDP-D-mannose + PAS_chr2-2_0391_M8_GNG_G1 → 1.8 GDP + PAS_chr2-2_0391_M8_GNG_G2 in the Golgi. PAS chr2-2 0391 M8 GLNG Golgi N linked glycosylation II sec MPOLI complex, no gene assigned.
- 6 GDP-D-mannose + PAS_chr2-2_0391_M8_GNG_G2 → 6 GDP + PAS_chr2-2_0391_M8_GNG_G3 in the Golgi. PAS chr2-2 0391 M8 GLNG Golgi N linked glycosylation III sec MPoLII complex, no gene assigned.
- 0.2 GDP-D-mannose + PAS_chr2-2_0391_M8_GNG_G3 → 0.2 GDP + PAS_chr2-2_0391_M8_GNG_G4 in the Golgi. PAS chr2-2 0391 M8 GLNG Golgi N linked glycosylation II sec Mnn2pA complex, no gene assigned.
- PAS_chr2-2_0391_M8_GNG_G4 → PAS_chr2-2_0391_M8_GNG_G4_mature in the Golgi. PAS_chr2-2_0391_M8_GNG_G4 Mature, no gene assigned.
- 0.2 GDP-D-mannose + PAS_chr2-2_0391_M8_GNG_G3 → 0.2 GDP + PAS_chr2-2_0391_M8_GNG_G4 in the Golgi. PAS chr2-2 0391 M8 GLNG Golgi N linked glycosylation II sec Mnn2pB complex, no gene assigned.
- 0.2 GDP-D-mannose + PAS_chr2-2_0391_M8_GNG_G3 → 0.2 GDP + PAS_chr2-2_0391_M8_GNG_G4 in the Golgi. PAS chr2-2 0391 M8 GLNG Golgi N linked glycosylation II sec Mnn2pC complex, no gene assigned.
- PAS_chr2-2_0401_peptide → PAS_chr2-2_0401_folding in the nucleus. PAS_chr2-2_0401 folding into n, no gene assigned.
- PAS_chr2-2_0401_folding → PAS_chr2-2_0401_misfolding in the nucleus. PAS_chr2-2_0401 Misfolding, no gene assigned.
- PAS_chr2-2_0401_misfolding → PAS_chr2-2_0401_subunit in the nucleus. PAS_chr2-2_0401 Misfolding, no gene assigned.
- PAS_chr2-2_0407_peptide → PAS_chr2-2_0407_folding in the mitochondrion. PAS_chr2-2_0407 folding into m, no gene assigned.
- PAS_chr2-2_0407_folding → PAS_chr2-2_0407_misfolding in the mitochondrion. PAS_chr2-2_0407 Misfolding, no gene assigned.
- PAS_chr2-2_0407_misfolding → PAS_chr2-2_0407_subunit in the mitochondrion. PAS_chr2-2_0407 Misfolding, no gene assigned.
- PAS_chr2-2_0420_peptide → PAS_chr2-2_0420_folding in the vacuolar membrane. PAS_chr2-2_0420 folding into vm, no gene assigned.
- PAS_chr2-2_0420_folding → PAS_chr2-2_0420_misfolding in the vacuolar membrane. PAS_chr2-2_0420 Misfolding, no gene assigned.
- PAS_chr2-2_0420_misfolding → PAS_chr2-2_0420_subunit in the vacuolar membrane. PAS_chr2-2_0420 Misfolding, no gene assigned.
- PAS_chr2-2_0431_peptide → PAS_chr2-2_0431_folding in the nucleus. PAS_chr2-2_0431 folding into n, no gene assigned.
- PAS_chr2-2_0431_folding → PAS_chr2-2_0431_misfolding in the nucleus. PAS_chr2-2_0431 Misfolding, no gene assigned.
- PAS_chr2-2_0431_misfolding → PAS_chr2-2_0431_subunit in the nucleus. PAS_chr2-2_0431 Misfolding, no gene assigned.
- PAS_chr2-2_0434_peptide → PAS_chr2-2_0434_folding in the nucleus. PAS_chr2-2_0434 folding into n, no gene assigned.
- PAS_chr2-2_0434_folding → PAS_chr2-2_0434_misfolding in the nucleus. PAS_chr2-2_0434 Misfolding, no gene assigned.
- PAS_chr2-2_0434_misfolding → PAS_chr2-2_0434_subunit in the nucleus. PAS_chr2-2_0434 Misfolding, no gene assigned.
- PAS_chr2-2_0462_peptide → PAS_chr2-2_0462_folding in the mitochondrion. PAS_chr2-2_0462 folding into m, no gene assigned.
- PAS_chr2-2_0462_folding → PAS_chr2-2_0462_misfolding in the mitochondrion. PAS_chr2-2_0462 Misfolding, no gene assigned.
- PAS_chr2-2_0462_misfolding → PAS_chr2-2_0462_subunit in the mitochondrion. PAS_chr2-2_0462 Misfolding, no gene assigned.
- PAS_chr2-2_0481_misfolding → PAS_chr2-2_0481_subunit in the cytoplasm. PAS_chr2-2_0481_degradation_misfolding_c, no gene assigned.
- 439 H2O + 439 ATP + PAS_chr2-2_0481_subunit → 439 H+ + 439 Phosphate + 12 L-Glutamine + 21 L-Glutamate + 439 ADP + 8 L-Methionine + 33 L-Serine + 26 L-Alanine + 16 L-Aspartate + 34 Glycine + 19 L-Asparagine + 11 L-Arginine + 11 L-Phenylalanine + 12 L-Lysine + 18 L-Tyrosine + 23 L-Threonine + L-Cysteine + 31 L-Leucine + 4 L-Histidine + 27 L-Valine + 14 L-Proline + 18 L-Isoleucine in the cytoplasm. r_PAS_chr2-2_0481_subunit_degradation, no gene assigned.
- 3 GDP-D-mannose + PAS_chr2-2_0481_OG_M1_M8 → 3 GDP + PAS_chr2-2_0481_OG_M1_M8_GNG_G1 in the Golgi. PAS chr2-2 0481 OG M1 M8 GLNG Golgi N linked glycosylation I sec Och1p complex, no gene assigned.
- 5.4 GDP-D-mannose + PAS_chr2-2_0481_OG_M1_M8_GNG_G1 → 5.4 GDP + PAS_chr2-2_0481_OG_M1_M8_GNG_G2 in the Golgi. PAS chr2-2 0481 OG M1 M8 GLNG Golgi N linked glycosylation II sec MPOLI complex, no gene assigned.
- 18 GDP-D-mannose + PAS_chr2-2_0481_OG_M1_M8_GNG_G2 → 18 GDP + PAS_chr2-2_0481_OG_M1_M8_GNG_G3 in the Golgi. PAS chr2-2 0481 OG M1 M8 GLNG Golgi N linked glycosylation III sec MPoLII complex, no gene assigned.
- 0.6 GDP-D-mannose + PAS_chr2-2_0481_OG_M1_M8_GNG_G3 → 0.6 GDP + PAS_chr2-2_0481_OG_M1_M8_GNG_G4 in the Golgi. PAS chr2-2 0481 OG M1 M8 GLNG Golgi N linked glycosylation II sec Mnn2pA complex, no gene assigned.
- 2 GDP-D-mannose + PAS_chr2-2_0481_OG_M1_M8_GNG_G4 → 2 GDP + PAS_chr2-2_0481_OG_M1_M8_GNG_G4_GOG_G1 in the Golgi. PAS chr2-2 0481 OG M1 M8 GNG G4 GLOG Golgi O linked manosylation I sec KTR complex, no gene assigned.
- PAS_chr2-2_0481_OG_M1_M8_GNG_G4_GOG_G1 → PAS_chr2-2_0481_OG_M1_M8_GNG_G4_GOG_G1_mature in the Golgi. PAS_chr2-2_0481_OG_M1_M8_GNG_G4_GOG_G1 Mature, no gene assigned.
- 0.6 GDP-D-mannose + PAS_chr2-2_0481_OG_M1_M8_GNG_G3 → 0.6 GDP + PAS_chr2-2_0481_OG_M1_M8_GNG_G4 in the Golgi. PAS chr2-2 0481 OG M1 M8 GLNG Golgi N linked glycosylation II sec Mnn2pB complex, no gene assigned.
- 0.6 GDP-D-mannose + PAS_chr2-2_0481_OG_M1_M8_GNG_G3 → 0.6 GDP + PAS_chr2-2_0481_OG_M1_M8_GNG_G4 in the Golgi. PAS chr2-2 0481 OG M1 M8 GLNG Golgi N linked glycosylation II sec Mnn2pC complex, no gene assigned.
- PAS_chr2-2_0492_peptide → PAS_chr2-2_0492_folding in the mitochondrion. PAS_chr2-2_0492 folding into m, no gene assigned.
- PAS_chr2-2_0492_folding → PAS_chr2-2_0492_misfolding in the mitochondrion. PAS_chr2-2_0492 Misfolding, no gene assigned.
- PAS_chr2-2_0492_misfolding → PAS_chr2-2_0492_subunit in the mitochondrion. PAS_chr2-2_0492 Misfolding, no gene assigned.
- PAS_chr2-2_0494_peptide → PAS_chr2-2_0494_folding in the nucleus. PAS_chr2-2_0494 folding into n, no gene assigned.
- PAS_chr2-2_0494_folding → PAS_chr2-2_0494_misfolding in the nucleus. PAS_chr2-2_0494 Misfolding, no gene assigned.
- PAS_chr2-2_0494_misfolding → PAS_chr2-2_0494_subunit in the nucleus. PAS_chr2-2_0494 Misfolding, no gene assigned.
- PAS_chr2-2_0496_peptide → PAS_chr2-2_0496_folding in the mitochondrion. PAS_chr2-2_0496 folding into m, no gene assigned.
- PAS_chr2-2_0496_folding → PAS_chr2-2_0496_misfolding in the mitochondrion. PAS_chr2-2_0496 Misfolding, no gene assigned.
- PAS_chr2-2_0496_misfolding → PAS_chr2-2_0496_subunit in the mitochondrion. PAS_chr2-2_0496 Misfolding, no gene assigned.
- PAS_chr3_0018_misfolding → PAS_chr3_0018_subunit in the cytoplasm. PAS_chr3_0018_degradation_misfolding_c, no gene assigned.
- 739 H2O + 739 ATP + PAS_chr3_0018_subunit → 739 H+ + 739 Phosphate + 15 L-Glutamine + 28 L-Glutamate + 739 ADP + 10 L-Methionine + 39 L-Serine + 51 L-Alanine + 11 L-Aspartate + 44 Glycine + 25 L-Asparagine + 22 L-Arginine + 12 L-Tryptophan + 37 L-Phenylalanine + 23 L-Lysine + 29 L-Tyrosine + 30 L-Threonine + 6 L-Cysteine + 55 L-Leucine + 6 L-Histidine + 47 L-Valine + 26 L-Proline + 54 L-Isoleucine in the cytoplasm. r_PAS_chr3_0018_subunit_degradation, no gene assigned.
- GDP-D-mannose + PAS_chr3_0018_OG_M1_M8 → GDP + PAS_chr3_0018_OG_M1_M8_GNG_G1 in the Golgi. PAS chr3 0018 OG M1 M8 GLNG Golgi N linked glycosylation I sec Och1p complex, no gene assigned.
- 1.8 GDP-D-mannose + PAS_chr3_0018_OG_M1_M8_GNG_G1 → 1.8 GDP + PAS_chr3_0018_OG_M1_M8_GNG_G2 in the Golgi. PAS chr3 0018 OG M1 M8 GLNG Golgi N linked glycosylation II sec MPOLI complex, no gene assigned.
- 6 GDP-D-mannose + PAS_chr3_0018_OG_M1_M8_GNG_G2 → 6 GDP + PAS_chr3_0018_OG_M1_M8_GNG_G3 in the Golgi. PAS chr3 0018 OG M1 M8 GLNG Golgi N linked glycosylation III sec MPoLII complex, no gene assigned.
- 0.2 GDP-D-mannose + PAS_chr3_0018_OG_M1_M8_GNG_G3 → 0.2 GDP + PAS_chr3_0018_OG_M1_M8_GNG_G4 in the Golgi. PAS chr3 0018 OG M1 M8 GLNG Golgi N linked glycosylation II sec Mnn2pA complex, no gene assigned.
- 6 GDP-D-mannose + PAS_chr3_0018_OG_M1_M8_GNG_G4 → 6 GDP + PAS_chr3_0018_OG_M1_M8_GNG_G4_GOG_G1 in the Golgi. PAS chr3 0018 OG M1 M8 GNG G4 GLOG Golgi O linked manosylation I sec KTR complex, no gene assigned.
- PAS_chr3_0018_OG_M1_M8_GNG_G4_GOG_G1 → PAS_chr3_0018_OG_M1_M8_GNG_G4_GOG_G1_mature in the Golgi. PAS_chr3_0018_OG_M1_M8_GNG_G4_GOG_G1 Mature, no gene assigned.
- 0.2 GDP-D-mannose + PAS_chr3_0018_OG_M1_M8_GNG_G3 → 0.2 GDP + PAS_chr3_0018_OG_M1_M8_GNG_G4 in the Golgi. PAS chr3 0018 OG M1 M8 GLNG Golgi N linked glycosylation II sec Mnn2pB complex, no gene assigned.
- 0.2 GDP-D-mannose + PAS_chr3_0018_OG_M1_M8_GNG_G3 → 0.2 GDP + PAS_chr3_0018_OG_M1_M8_GNG_G4 in the Golgi. PAS chr3 0018 OG M1 M8 GLNG Golgi N linked glycosylation II sec Mnn2pC complex, no gene assigned.
- PAS_chr3_0022_misfolding → PAS_chr3_0022_subunit in the cytoplasm. PAS_chr3_0022_degradation_misfolding_c, no gene assigned.
- 781 H2O + 781 ATP + PAS_chr3_0022_subunit → 781 H+ + 781 Phosphate + 11 L-Glutamine + 22 L-Glutamate + 781 ADP + 7 L-Methionine + 63 L-Serine + 47 L-Alanine + 17 L-Aspartate + 49 Glycine + 25 L-Asparagine + 24 L-Arginine + 21 L-Tryptophan + 47 L-Phenylalanine + 20 L-Lysine + 30 L-Tyrosine + 33 L-Threonine + 9 L-Cysteine + 53 L-Leucine + 5 L-Histidine + 50 L-Valine + 25 L-Proline + 44 L-Isoleucine in the cytoplasm. r_PAS_chr3_0022_subunit_degradation, no gene assigned.
- 2 GDP-D-mannose + PAS_chr3_0022_OG_M1_M8 → 2 GDP + PAS_chr3_0022_OG_M1_M8_GNG_G1 in the Golgi. PAS chr3 0022 OG M1 M8 GLNG Golgi N linked glycosylation I sec Och1p complex, no gene assigned.
- 3.6 GDP-D-mannose + PAS_chr3_0022_OG_M1_M8_GNG_G1 → 3.6 GDP + PAS_chr3_0022_OG_M1_M8_GNG_G2 in the Golgi. PAS chr3 0022 OG M1 M8 GLNG Golgi N linked glycosylation II sec MPOLI complex, no gene assigned.
- 12 GDP-D-mannose + PAS_chr3_0022_OG_M1_M8_GNG_G2 → 12 GDP + PAS_chr3_0022_OG_M1_M8_GNG_G3 in the Golgi. PAS chr3 0022 OG M1 M8 GLNG Golgi N linked glycosylation III sec MPoLII complex, no gene assigned.
- 0.4 GDP-D-mannose + PAS_chr3_0022_OG_M1_M8_GNG_G3 → 0.4 GDP + PAS_chr3_0022_OG_M1_M8_GNG_G4 in the Golgi. PAS chr3 0022 OG M1 M8 GLNG Golgi N linked glycosylation II sec Mnn2pA complex, no gene assigned.
- 2 GDP-D-mannose + PAS_chr3_0022_OG_M1_M8_GNG_G4 → 2 GDP + PAS_chr3_0022_OG_M1_M8_GNG_G4_GOG_G1 in the Golgi. PAS chr3 0022 OG M1 M8 GNG G4 GLOG Golgi O linked manosylation I sec KTR complex, no gene assigned.
- PAS_chr3_0022_OG_M1_M8_GNG_G4_GOG_G1 → PAS_chr3_0022_OG_M1_M8_GNG_G4_GOG_G1_mature in the Golgi. PAS_chr3_0022_OG_M1_M8_GNG_G4_GOG_G1 Mature, no gene assigned.
- 0.4 GDP-D-mannose + PAS_chr3_0022_OG_M1_M8_GNG_G3 → 0.4 GDP + PAS_chr3_0022_OG_M1_M8_GNG_G4 in the Golgi. PAS chr3 0022 OG M1 M8 GLNG Golgi N linked glycosylation II sec Mnn2pB complex, no gene assigned.
- 0.4 GDP-D-mannose + PAS_chr3_0022_OG_M1_M8_GNG_G3 → 0.4 GDP + PAS_chr3_0022_OG_M1_M8_GNG_G4 in the Golgi. PAS chr3 0022 OG M1 M8 GLNG Golgi N linked glycosylation II sec Mnn2pC complex, no gene assigned.
- PAS_chr3_0024_misfolding → PAS_chr3_0024_subunit in the cytoplasm. PAS_chr3_0024_degradation_misfolding_c, no gene assigned.
- 860 H2O + 860 ATP + PAS_chr3_0024_subunit → 860 H+ + 860 Phosphate + 13 L-Glutamine + 30 L-Glutamate + 860 ADP + 21 L-Methionine + 56 L-Serine + 50 L-Alanine + 18 L-Aspartate + 57 Glycine + 20 L-Asparagine + 19 L-Arginine + 15 L-Tryptophan + 42 L-Phenylalanine + 26 L-Lysine + 33 L-Tyrosine + 44 L-Threonine + 12 L-Cysteine + 70 L-Leucine + 9 L-Histidine + 52 L-Valine + 21 L-Proline + 55 L-Isoleucine in the cytoplasm. r_PAS_chr3_0024_subunit_degradation, no gene assigned.
- 2 GDP-D-mannose + PAS_chr3_0024_M8 → 2 GDP + PAS_chr3_0024_M8_GNG_G1 in the Golgi. PAS chr3 0024 M8 GLNG Golgi N linked glycosylation I sec Och1p complex, no gene assigned.
- 3.6 GDP-D-mannose + PAS_chr3_0024_M8_GNG_G1 → 3.6 GDP + PAS_chr3_0024_M8_GNG_G2 in the Golgi. PAS chr3 0024 M8 GLNG Golgi N linked glycosylation II sec MPOLI complex, no gene assigned.
- 12 GDP-D-mannose + PAS_chr3_0024_M8_GNG_G2 → 12 GDP + PAS_chr3_0024_M8_GNG_G3 in the Golgi. PAS chr3 0024 M8 GLNG Golgi N linked glycosylation III sec MPoLII complex, no gene assigned.
- 0.4 GDP-D-mannose + PAS_chr3_0024_M8_GNG_G3 → 0.4 GDP + PAS_chr3_0024_M8_GNG_G4 in the Golgi. PAS chr3 0024 M8 GLNG Golgi N linked glycosylation II sec Mnn2pA complex, no gene assigned.
- PAS_chr3_0024_M8_GNG_G4 → PAS_chr3_0024_M8_GNG_G4_mature in the Golgi. PAS_chr3_0024_M8_GNG_G4 Mature, no gene assigned.
- 0.4 GDP-D-mannose + PAS_chr3_0024_M8_GNG_G3 → 0.4 GDP + PAS_chr3_0024_M8_GNG_G4 in the Golgi. PAS chr3 0024 M8 GLNG Golgi N linked glycosylation II sec Mnn2pB complex, no gene assigned.
- 0.4 GDP-D-mannose + PAS_chr3_0024_M8_GNG_G3 → 0.4 GDP + PAS_chr3_0024_M8_GNG_G4 in the Golgi. PAS chr3 0024 M8 GLNG Golgi N linked glycosylation II sec Mnn2pC complex, no gene assigned.
- PAS_chr3_0036_misfolding → PAS_chr3_0036_subunit in the cytoplasm. PAS_chr3_0036_degradation_misfolding_c, no gene assigned.
- 335 H2O + 335 ATP + PAS_chr3_0036_subunit → 335 H+ + 335 Phosphate + 10 L-Glutamine + 15 L-Glutamate + 335 ADP + 6 L-Methionine + 22 L-Serine + 24 L-Alanine + 3 L-Aspartate + 25 Glycine + 6 L-Asparagine + 11 L-Arginine + 5 L-Tryptophan + 15 L-Phenylalanine + 17 L-Lysine + 9 L-Tyrosine + 17 L-Threonine + 3 L-Cysteine + 28 L-Leucine + 3 L-Histidine + 17 L-Valine + 9 L-Proline + 14 L-Isoleucine in the cytoplasm. r_PAS_chr3_0036_subunit_degradation, no gene assigned.
- 2 GDP-D-mannose + PAS_chr3_0036_M8 → 2 GDP + PAS_chr3_0036_M8_GNG_G1 in the Golgi. PAS chr3 0036 M8 GLNG Golgi N linked glycosylation I sec Och1p complex, no gene assigned.
- 3.6 GDP-D-mannose + PAS_chr3_0036_M8_GNG_G1 → 3.6 GDP + PAS_chr3_0036_M8_GNG_G2 in the Golgi. PAS chr3 0036 M8 GLNG Golgi N linked glycosylation II sec MPOLI complex, no gene assigned.
- 12 GDP-D-mannose + PAS_chr3_0036_M8_GNG_G2 → 12 GDP + PAS_chr3_0036_M8_GNG_G3 in the Golgi. PAS chr3 0036 M8 GLNG Golgi N linked glycosylation III sec MPoLII complex, no gene assigned.
- 0.4 GDP-D-mannose + PAS_chr3_0036_M8_GNG_G3 → 0.4 GDP + PAS_chr3_0036_M8_GNG_G4 in the Golgi. PAS chr3 0036 M8 GLNG Golgi N linked glycosylation II sec Mnn2pA complex, no gene assigned.
- PAS_chr3_0036_M8_GNG_G4 → PAS_chr3_0036_M8_GNG_G4_mature in the Golgi. PAS_chr3_0036_M8_GNG_G4 Mature, no gene assigned.
- 0.4 GDP-D-mannose + PAS_chr3_0036_M8_GNG_G3 → 0.4 GDP + PAS_chr3_0036_M8_GNG_G4 in the Golgi. PAS chr3 0036 M8 GLNG Golgi N linked glycosylation II sec Mnn2pB complex, no gene assigned.
- 0.4 GDP-D-mannose + PAS_chr3_0036_M8_GNG_G3 → 0.4 GDP + PAS_chr3_0036_M8_GNG_G4 in the Golgi. PAS chr3 0036 M8 GLNG Golgi N linked glycosylation II sec Mnn2pC complex, no gene assigned.
- PAS_chr3_0037_peptide → PAS_chr3_0037_folding in the mitochondrion. PAS_chr3_0037 folding into m, no gene assigned.
- PAS_chr3_0037_folding → PAS_chr3_0037_misfolding in the mitochondrion. PAS_chr3_0037 Misfolding, no gene assigned.
- PAS_chr3_0037_misfolding → PAS_chr3_0037_subunit in the mitochondrion. PAS_chr3_0037 Misfolding, no gene assigned.
- 7 ATP + 7 H2O + PAS_chr3_0040 → 7 ADP + 7 Phosphate + 7 H+ + PAS_chr3_0040_misf in the endoplasmic reticulum. PAS chr3 0040 ERAD misfold sec Kar2p complex, no gene assigned.
- PAS_chr3_0040_misf → PAS_chr3_0040_misf_G1 in the endoplasmic reticulum. PAS_chr3_0040_ERAD2B, no gene assigned.
- PAS_chr3_0040_misf_G1 → PAS_chr3_0040_misf_G2 in the endoplasmic reticulum. PAS_chr3_0040_ER no real function3, no gene assigned.
- PAS_chr3_0040_misf_G2 → PAS_chr3_0040_misf_G3 in the endoplasmic reticulum. PAS_chr3_0040_ER no real function4, no gene assigned.
- PAS_chr3_0040_misf_G3 → PAS_chr3_0040_misf_G4 in the endoplasmic reticulum. PAS chr3 0040 GPImisfoldII, no gene assigned.
- PAS_chr3_0040_misf_G4 → PAS_chr3_0040_misf_G5 in the endoplasmic reticulum. PAS_chr3_0040_Survaliancecplx formation of misfoled protein_Yos9p_Hrd3p_Hrd1p_Usa1p_Der1p, no gene assigned.
- PAS_chr3_0040_misf → PAS_chr3_0040_misf2 in the endoplasmic reticulum. PAS_chr3_0040_cycle_accumulation, no gene assigned.
- 70 ATP + 70 H2O + PAS_chr3_0040_misf2 → 70 ADP + 70 Phosphate + 70 H+ + PAS_chr3_0040_misfolding_acc in the endoplasmic reticulum. PAS chr3 0040 cycle accumulation sec acc kar2p complex, no gene assigned.
- PAS_chr3_0040_misf_G6 → PAS_chr3_0040_misfolding in the cytoplasm. PAS chr3 0040 ERAD sec Dsk2p Rad23p Uba1p complex, no gene assigned.
- PAS_chr3_0040_misfolding → PAS_chr3_0040_subunit in the cytoplasm. PAS_chr3_0040_degradation_misfolding_c, no gene assigned.
- 354 H2O + 354 ATP + PAS_chr3_0040_subunit → 354 H+ + 354 Phosphate + 10 L-Glutamine + 12 L-Glutamate + 354 ADP + 6 L-Methionine + 18 L-Serine + 17 L-Alanine + 8 L-Aspartate + 26 Glycine + 10 L-Asparagine + 11 L-Arginine + 5 L-Tryptophan + 14 L-Phenylalanine + 20 L-Lysine + 9 L-Tyrosine + 21 L-Threonine + 2 L-Cysteine + 29 L-Leucine + L-Histidine + 30 L-Valine + 11 L-Proline + 14 L-Isoleucine in the cytoplasm. r_PAS_chr3_0040_subunit_degradation, no gene assigned.
- H2O + GTP + PAS_chr3_0040 → Phosphate + H+ + GDP + PAS_chr3_0040_COP_coated in the endoplasmic reticulum. PAS_chr3_0040_s_COPII_normal_ERGL1A_sec_Sec12p_Sar1p_Sec23p_Sec24p_Erv29p_Bet1p_Bos1p_complex Pre budding complex forming for soluble proteins, no gene assigned.
- H2O + GTP + PAS_chr3_0040 → Phosphate + H+ + GDP + PAS_chr3_0040_COP_coated in the endoplasmic reticulum. PAS_chr3_0040_s_COPII_normal_ERGL1A_sec_Sec12p_Sar1p_Shl23p_Lst1p_Erv29p_Bet1p_Bos1p_complex Pre budding complex forming for soluble proteins, no gene assigned.
- PAS_chr3_0040 → PAS_chr3_0040_mature in the Golgi. PAS_chr3_0040 Mature, no gene assigned.
- PAS_chr3_0053_misfolding → PAS_chr3_0053_subunit in the cytoplasm. PAS_chr3_0053_degradation_misfolding_c, no gene assigned.
- 380 H2O + 380 ATP + PAS_chr3_0053_subunit → 380 H+ + 380 Phosphate + 9 L-Glutamine + 15 L-Glutamate + 380 ADP + 6 L-Methionine + 11 L-Serine + 28 L-Alanine + 9 L-Aspartate + 12 Glycine + 6 L-Asparagine + 10 L-Arginine + 14 L-Tryptophan + 27 L-Phenylalanine + 20 L-Lysine + 16 L-Tyrosine + 16 L-Threonine + 4 L-Cysteine + 31 L-Leucine + 19 L-Histidine + 12 L-Valine + 15 L-Proline + 14 L-Isoleucine in the cytoplasm. r_PAS_chr3_0053_subunit_degradation, no gene assigned.
- GDP-D-mannose + PAS_chr3_0053_OG_M1_M8 → GDP + PAS_chr3_0053_OG_M1_M8_GNG_G1 in the Golgi. PAS chr3 0053 OG M1 M8 GLNG Golgi N linked glycosylation I sec Och1p complex, no gene assigned.
- 1.8 GDP-D-mannose + PAS_chr3_0053_OG_M1_M8_GNG_G1 → 1.8 GDP + PAS_chr3_0053_OG_M1_M8_GNG_G2 in the Golgi. PAS chr3 0053 OG M1 M8 GLNG Golgi N linked glycosylation II sec MPOLI complex, no gene assigned.
- 6 GDP-D-mannose + PAS_chr3_0053_OG_M1_M8_GNG_G2 → 6 GDP + PAS_chr3_0053_OG_M1_M8_GNG_G3 in the Golgi. PAS chr3 0053 OG M1 M8 GLNG Golgi N linked glycosylation III sec MPoLII complex, no gene assigned.
- 0.2 GDP-D-mannose + PAS_chr3_0053_OG_M1_M8_GNG_G3 → 0.2 GDP + PAS_chr3_0053_OG_M1_M8_GNG_G4 in the Golgi. PAS chr3 0053 OG M1 M8 GLNG Golgi N linked glycosylation II sec Mnn2pA complex, no gene assigned.
- 2 GDP-D-mannose + PAS_chr3_0053_OG_M1_M8_GNG_G4 → 2 GDP + PAS_chr3_0053_OG_M1_M8_GNG_G4_GOG_G1 in the Golgi. PAS chr3 0053 OG M1 M8 GNG G4 GLOG Golgi O linked manosylation I sec KTR complex, no gene assigned.
- PAS_chr3_0053_OG_M1_M8_GNG_G4_GOG_G1 → PAS_chr3_0053_OG_M1_M8_GNG_G4_GOG_G1_mature in the Golgi. PAS_chr3_0053_OG_M1_M8_GNG_G4_GOG_G1 Mature, no gene assigned.
- 0.2 GDP-D-mannose + PAS_chr3_0053_OG_M1_M8_GNG_G3 → 0.2 GDP + PAS_chr3_0053_OG_M1_M8_GNG_G4 in the Golgi. PAS chr3 0053 OG M1 M8 GLNG Golgi N linked glycosylation II sec Mnn2pB complex, no gene assigned.
- 0.2 GDP-D-mannose + PAS_chr3_0053_OG_M1_M8_GNG_G3 → 0.2 GDP + PAS_chr3_0053_OG_M1_M8_GNG_G4 in the Golgi. PAS chr3 0053 OG M1 M8 GLNG Golgi N linked glycosylation II sec Mnn2pC complex, no gene assigned.
- PAS_chr3_0053_mature → PAS_chr3_0053_folding in the endoplasmic reticulum. PAS_chr3_0053_OG_M1_M8_GNG_G4_GOG_G1_mature_GLER3_final demand, no gene assigned.
- PAS_chr3_0058_peptide → PAS_chr3_0058_folding in the mitochondrion. PAS_chr3_0058 folding into m, no gene assigned.
- PAS_chr3_0058_folding → PAS_chr3_0058_misfolding in the mitochondrion. PAS_chr3_0058 Misfolding, no gene assigned.
- PAS_chr3_0058_misfolding → PAS_chr3_0058_subunit in the mitochondrion. PAS_chr3_0058 Misfolding, no gene assigned.
- PAS_chr3_0059_peptide → PAS_chr3_0059_folding in the mitochondrion. PAS_chr3_0059 folding into m, no gene assigned.
- PAS_chr3_0059_folding → PAS_chr3_0059_misfolding in the mitochondrion. PAS_chr3_0059 Misfolding, no gene assigned.
- PAS_chr3_0059_misfolding → PAS_chr3_0059_subunit in the mitochondrion. PAS_chr3_0059 Misfolding, no gene assigned.
- PAS_chr3_0069_peptide → PAS_chr3_0069_folding in the mitochondrion. PAS_chr3_0069 folding into m, no gene assigned.
- PAS_chr3_0069_folding → PAS_chr3_0069_misfolding in the mitochondrion. PAS_chr3_0069 Misfolding, no gene assigned.
- PAS_chr3_0069_misfolding → PAS_chr3_0069_subunit in the mitochondrion. PAS_chr3_0069 Misfolding, no gene assigned.
- 7 ATP + 7 H2O + PAS_chr3_0072 → 7 ADP + 7 Phosphate + 7 H+ + PAS_chr3_0072_misf in the endoplasmic reticulum. PAS chr3 0072 ERAD misfold sec Kar2p complex, no gene assigned.
- PAS_chr3_0072_misf → PAS_chr3_0072_misf_G1 in the endoplasmic reticulum. PAS_chr3_0072_ERAD2B, no gene assigned.
- PAS_chr3_0072_misf_G1 → PAS_chr3_0072_misf_G2 in the endoplasmic reticulum. PAS_chr3_0072_ER no real function3, no gene assigned.
- PAS_chr3_0072_misf_G2 → PAS_chr3_0072_misf_G3 in the endoplasmic reticulum. PAS_chr3_0072_ER no real function4, no gene assigned.
- PAS_chr3_0072_misf_G3 → PAS_chr3_0072_misf_G4 in the endoplasmic reticulum. PAS chr3 0072 GPImisfoldII, no gene assigned.
- PAS_chr3_0072_misf_G4 → PAS_chr3_0072_misf_G5 in the endoplasmic reticulum. PAS chr3 0072 sec Ubc6p Ubc7p Hrd1p Hrd3p Der1p complex, no gene assigned.
- PAS_chr3_0072_misf_G4 → PAS_chr3_0072_misf_G5 in the endoplasmic reticulum. PAS_chr3_0072_ERADM2_sec_Ubc6p_Ubc7p_Doa10p_complex, no gene assigned.
- PAS_chr3_0072_misf → PAS_chr3_0072_misf2 in the endoplasmic reticulum. PAS_chr3_0072_cycle_accumulation, no gene assigned.
- 70 ATP + 70 H2O + PAS_chr3_0072_misf2 → 70 ADP + 70 Phosphate + 70 H+ + PAS_chr3_0072_misfolding_acc in the endoplasmic reticulum. PAS chr3 0072 cycle accumulation sec acc kar2p complex, no gene assigned.
- PAS_chr3_0072_misf_G6 → PAS_chr3_0072_misfolding in the cytoplasm. PAS chr3 0072 ERAD sec Dsk2p Rad23p Uba1p complex, no gene assigned.
- PAS_chr3_0072_misfolding → PAS_chr3_0072_subunit in the cytoplasm. PAS_chr3_0072_degradation_misfolding_c, no gene assigned.
- 361 H2O + 361 ATP + PAS_chr3_0072_subunit → 361 H+ + 361 Phosphate + 7 L-Glutamine + 10 L-Glutamate + 361 ADP + 4 L-Methionine + 31 L-Serine + 15 L-Alanine + 13 L-Aspartate + 13 Glycine + 13 L-Asparagine + 9 L-Arginine + 5 L-Tryptophan + 17 L-Phenylalanine + 15 L-Lysine + 13 L-Tyrosine + 16 L-Threonine + 4 L-Cysteine + 40 L-Leucine + 6 L-Histidine + 26 L-Valine + 9 L-Proline + 13 L-Isoleucine in the cytoplasm. r_PAS_chr3_0072_subunit_degradation, no gene assigned.
- H2O + GTP + PAS_chr3_0072 → Phosphate + H+ + GDP + PAS_chr3_0072_COP_coated in the endoplasmic reticulum. PAS_chr3_0072_COPII_TransM_ERGL1B_sec_Sec12p_Sar1p_Sec23p_Sec24p_Bet1p_Bos1p_complex Pre budding complex forming for soluble proteins, no gene assigned.
- H2O + GTP + PAS_chr3_0072 → Phosphate + H+ + GDP + PAS_chr3_0072_COP_coated in the endoplasmic reticulum. PAS_chr3_0072_COPII_TransM_ERGL1B_sec_Sec12p_Sar1p_Shl23p_Lst1p_Bet1p_Bos1p_complex Pre budding complex forming for soluble proteins, no gene assigned.
- PAS_chr3_0072 → PAS_chr3_0072_mature in the Golgi. PAS_chr3_0072 Mature, no gene assigned.
- PAS_chr3_0073_misfolding → PAS_chr3_0073_subunit in the cytoplasm. PAS_chr3_0073_degradation_misfolding_c, no gene assigned.
- 960 H2O + 960 ATP + PAS_chr3_0073_subunit → 960 H+ + 960 Phosphate + 24 L-Glutamine + 54 L-Glutamate + 960 ADP + 13 L-Methionine + 74 L-Serine + 48 L-Alanine + 40 L-Aspartate + 41 Glycine + 26 L-Asparagine + 51 L-Arginine + 5 L-Tryptophan + 39 L-Phenylalanine + 53 L-Lysine + 23 L-Tyrosine + 37 L-Threonine + 7 L-Cysteine + 67 L-Leucine + 13 L-Histidine + 44 L-Valine + 30 L-Proline + 51 L-Isoleucine in the cytoplasm. r_PAS_chr3_0073_subunit_degradation, no gene assigned.
- 2 GDP-D-mannose + PAS_chr3_0073_OG_M1 → 2 GDP + PAS_chr3_0073_OG_M1_GOG_G1 in the Golgi. PAS chr3 0073 OG M1 GLOG Golgi O linked manosylation I sec KTR complex, no gene assigned.
- PAS_chr3_0073_OG_M1_GOG_G1 → PAS_chr3_0073_OG_M1_GOG_G1_mature in the Golgi. PAS_chr3_0073_OG_M1_GOG_G1 Mature, no gene assigned.
- PAS_chr3_0099_misfolding → PAS_chr3_0099_subunit in the cytoplasm. PAS_chr3_0099_degradation_misfolding_c, no gene assigned.
- 474 H2O + 474 ATP + PAS_chr3_0099_subunit → 474 H+ + 474 Phosphate + 12 L-Glutamine + 19 L-Glutamate + 474 ADP + 6 L-Methionine + 37 L-Serine + 27 L-Alanine + 12 L-Aspartate + 25 Glycine + 18 L-Asparagine + 16 L-Arginine + 2 L-Tryptophan + 15 L-Phenylalanine + 27 L-Lysine + 13 L-Tyrosine + 26 L-Threonine + 45 L-Leucine + 3 L-Histidine + 23 L-Valine + 15 L-Proline + 25 L-Isoleucine in the cytoplasm. r_PAS_chr3_0099_subunit_degradation, no gene assigned.
- 4 GDP-D-mannose + PAS_chr3_0099_OG_M1 → 4 GDP + PAS_chr3_0099_OG_M1_GOG_G1 in the Golgi. PAS chr3 0099 OG M1 GLOG Golgi O linked manosylation I sec KTR complex, no gene assigned.
- PAS_chr3_0099_OG_M1_GOG_G1 → PAS_chr3_0099_OG_M1_GOG_G1_mature in the Golgi. PAS_chr3_0099_OG_M1_GOG_G1 Mature, no gene assigned.
- PAS_chr3_0100_peptide → PAS_chr3_0100_folding in the mitochondrion. PAS_chr3_0100 folding into m, no gene assigned.
- PAS_chr3_0100_folding → PAS_chr3_0100_misfolding in the mitochondrion. PAS_chr3_0100 Misfolding, no gene assigned.
- PAS_chr3_0100_misfolding → PAS_chr3_0100_subunit in the mitochondrion. PAS_chr3_0100 Misfolding, no gene assigned.
- PAS_chr3_0104_peptide → PAS_chr3_0104_folding in the mitochondrion. PAS_chr3_0104 folding into m, no gene assigned.
- PAS_chr3_0104_folding → PAS_chr3_0104_misfolding in the mitochondrion. PAS_chr3_0104 Misfolding, no gene assigned.
- PAS_chr3_0104_misfolding → PAS_chr3_0104_subunit in the mitochondrion. PAS_chr3_0104 Misfolding, no gene assigned.
- PAS_chr3_0107_misfolding → PAS_chr3_0107_subunit in the cytoplasm. PAS_chr3_0107_degradation_misfolding_c, no gene assigned.
- 614 H2O + 614 ATP + PAS_chr3_0107_subunit → 614 H+ + 614 Phosphate + 22 L-Glutamine + 25 L-Glutamate + 614 ADP + 13 L-Methionine + 42 L-Serine + 25 L-Alanine + 30 L-Aspartate + 30 Glycine + 23 L-Asparagine + 12 L-Arginine + 8 L-Tryptophan + 27 L-Phenylalanine + 39 L-Lysine + 27 L-Tyrosine + 26 L-Threonine + 4 L-Cysteine + 47 L-Leucine + 8 L-Histidine + 28 L-Valine + 24 L-Proline + 14 L-Isoleucine in the cytoplasm. r_PAS_chr3_0107_subunit_degradation, no gene assigned.
- 2 GDP-D-mannose + PAS_chr3_0107_OG_M1 → 2 GDP + PAS_chr3_0107_OG_M1_GOG_G1 in the Golgi. PAS chr3 0107 OG M1 GLOG Golgi O linked manosylation I sec KTR complex, no gene assigned.
- PAS_chr3_0107_OG_M1_GOG_G1 → PAS_chr3_0107_OG_M1_GOG_G1_mature in the Golgi. PAS_chr3_0107_OG_M1_GOG_G1 Mature, no gene assigned.
- PAS_chr3_0124_misfolding → PAS_chr3_0124_subunit in the cytoplasm. PAS_chr3_0124_degradation_misfolding_c, no gene assigned.
- 612 H2O + 612 ATP + PAS_chr3_0124_subunit → 612 H+ + 612 Phosphate + 11 L-Glutamine + 26 L-Glutamate + 612 ADP + 10 L-Methionine + 24 L-Serine + 33 L-Alanine + 33 L-Aspartate + 31 Glycine + 21 L-Asparagine + 22 L-Arginine + 5 L-Tryptophan + 19 L-Phenylalanine + 32 L-Lysine + 21 L-Tyrosine + 20 L-Threonine + 8 L-Cysteine + 60 L-Leucine + 9 L-Histidine + 35 L-Valine + 22 L-Proline + 30 L-Isoleucine in the cytoplasm. r_PAS_chr3_0124_subunit_degradation, no gene assigned.
- 2 GDP-D-mannose + PAS_chr3_0124_OG_M1_M8 → 2 GDP + PAS_chr3_0124_OG_M1_M8_GNG_G1 in the Golgi. PAS chr3 0124 OG M1 M8 GLNG Golgi N linked glycosylation I sec Och1p complex, no gene assigned.
- 3.6 GDP-D-mannose + PAS_chr3_0124_OG_M1_M8_GNG_G1 → 3.6 GDP + PAS_chr3_0124_OG_M1_M8_GNG_G2 in the Golgi. PAS chr3 0124 OG M1 M8 GLNG Golgi N linked glycosylation II sec MPOLI complex, no gene assigned.
- 12 GDP-D-mannose + PAS_chr3_0124_OG_M1_M8_GNG_G2 → 12 GDP + PAS_chr3_0124_OG_M1_M8_GNG_G3 in the Golgi. PAS chr3 0124 OG M1 M8 GLNG Golgi N linked glycosylation III sec MPoLII complex, no gene assigned.
- 0.4 GDP-D-mannose + PAS_chr3_0124_OG_M1_M8_GNG_G3 → 0.4 GDP + PAS_chr3_0124_OG_M1_M8_GNG_G4 in the Golgi. PAS chr3 0124 OG M1 M8 GLNG Golgi N linked glycosylation II sec Mnn2pA complex, no gene assigned.
- 2 GDP-D-mannose + PAS_chr3_0124_OG_M1_M8_GNG_G4 → 2 GDP + PAS_chr3_0124_OG_M1_M8_GNG_G4_GOG_G1 in the Golgi. PAS chr3 0124 OG M1 M8 GNG G4 GLOG Golgi O linked manosylation I sec KTR complex, no gene assigned.
- PAS_chr3_0124_OG_M1_M8_GNG_G4_GOG_G1 → PAS_chr3_0124_OG_M1_M8_GNG_G4_GOG_G1_mature in the Golgi. PAS_chr3_0124_OG_M1_M8_GNG_G4_GOG_G1 Mature, no gene assigned.
- 0.4 GDP-D-mannose + PAS_chr3_0124_OG_M1_M8_GNG_G3 → 0.4 GDP + PAS_chr3_0124_OG_M1_M8_GNG_G4 in the Golgi. PAS chr3 0124 OG M1 M8 GLNG Golgi N linked glycosylation II sec Mnn2pB complex, no gene assigned.
- 0.4 GDP-D-mannose + PAS_chr3_0124_OG_M1_M8_GNG_G3 → 0.4 GDP + PAS_chr3_0124_OG_M1_M8_GNG_G4 in the Golgi. PAS chr3 0124 OG M1 M8 GLNG Golgi N linked glycosylation II sec Mnn2pC complex, no gene assigned.
- PAS_chr3_0141_peptide → PAS_chr3_0141_folding in the vacuolar membrane. PAS_chr3_0141 folding into vm, no gene assigned.
- PAS_chr3_0141_folding → PAS_chr3_0141_misfolding in the vacuolar membrane. PAS_chr3_0141 Misfolding, no gene assigned.
- PAS_chr3_0141_misfolding → PAS_chr3_0141_subunit in the vacuolar membrane. PAS_chr3_0141 Misfolding, no gene assigned.
- PAS_chr3_0157_peptide → PAS_chr3_0157_folding in the nucleus. PAS_chr3_0157 folding into n, no gene assigned.